Pentose phosphate pathway in Shewanella baltica
Subsystem of Shewanella_baltica_S5_bc05_testmultiplegenomes (TheMEMOLab/SalmonMicrobialGenomeAtlas_SMGA), a genome-scale metabolic model of Shewanella baltica. It holds 17 reactions and 16 genes.
The model file names no subsystems; reactions are grouped by the subsystem or pathway that their identifiers have in BiGG, VMH, KEGG or MetaCyc, so a group may be only a fragment of its pathway.

reaction | equation | compartment | EC | gene rule | PMID
ATP D ribose 5 phosphotransferase | ATP + D-Ribose → H+ + ADP + Alpha-D-Ribose 5-phosphate | cytosol | 2.7.1.15 | Shewanella_baltica_S5_bc05__testmultiplegenomes.RAST.CDS.718 or Shewanella_baltica_S5_bc05__testmultiplegenomes.RAST.CDS.719 or Shewanella_baltica_S5_bc05__testmultiplegenomes.RAST.CDS.354 | -
ATP D ribose 5 phosphate diphosphotransferase | ATP + Alpha-D-Ribose 5-phosphate ⇌ H+ + AMP + 5-Phospho-alpha-D-ribose 1-diphosphate | cytosol | 2.7.6.1 | Shewanella_baltica_S5_bc05__testmultiplegenomes.RAST.CDS.753 | -
D ribose 5 phosphate aldose ketose isomerase | Alpha-D-Ribose 5-phosphate ⇌ D-Ribulose 5-phosphate | cytosol | 5.3.1.6 | Shewanella_baltica_S5_bc05__testmultiplegenomes.RAST.CDS.1009 | -
D Ribulose 5 phosphate 3 epimerase | D-Ribulose 5-phosphate ⇌ D-Xylulose 5-phosphate | cytosol | 5.1.3.1 | Shewanella_baltica_S5_bc05__testmultiplegenomes.RAST.CDS.267 | -
D Xylulose 5 phosphate D glyceraldehyde 3 phosphate lyase adding phosphate acetyl phosphate forming | Phosphate + D-Xylulose 5-phosphate → H2O + Acetyl phosphate + Glyceraldehyde 3-phosphate | cytosol | 4.1.2.22, 4.1.2.9 | Shewanella_baltica_S5_bc05__testmultiplegenomes.RAST.CDS.3381 | -
2 deoxy D ribose 5 phosphate acetaldehyde lyase D glyceraldehyde 3 phosphate forming | 2-Deoxy-D-ribose 5-phosphate ⇌ Acetaldehyde + Glyceraldehyde 3-phosphate | cytosol | 4.1.2.4 | Shewanella_baltica_S5_bc05__testmultiplegenomes.RAST.CDS.1089 | -
Sedoheptulose 7 phosphate D glyceraldehyde 3 phosphate glycolaldehyde transferase | Glyceraldehyde 3-phosphate + Sedoheptulose 7-phosphate ⇌ Alpha-D-Ribose 5-phosphate + D-Xylulose 5-phosphate | cytosol | 2.2.1.1 | Shewanella_baltica_S5_bc05__testmultiplegenomes.RAST.CDS.846 | -
D Ribose 1 5 phosphomutase | Alpha-D-Ribose 5-phosphate → Alpha-D-Ribose 1-phosphate | cytosol | 5.4.2.2, 5.4.2.7 | Shewanella_baltica_S5_bc05__testmultiplegenomes.RAST.CDS.1091 | -
sedoheptulose 7 phosphate D glyceraldehyde 3 phosphate glyceronetransferase | Glyceraldehyde 3-phosphate + Sedoheptulose 7-phosphate ⇌ D-Fructose 6-phosphate + D-Erythrose 4-phosphate | cytosol | 2.2.1.2 | Shewanella_baltica_S5_bc05__testmultiplegenomes.RAST.CDS.3383 | -
ATP D Gluconate 6 phosphotransferase | ATP + D-Gluconate → H+ + ADP + 6-Phospho-D-gluconate | cytosol | 2.7.1.12 | Shewanella_baltica_S5_bc05__testmultiplegenomes.RAST.CDS.289 | -
6 phospho D gluconate NADP plus 2 oxidoreductase decarboxylating | Nicotinamide adenine dinucleotide phosphate + 6-Phospho-D-gluconate → CO2 + Nicotinamide adenine dinucleotide phosphate - reduced + D-Ribulose 5-phosphate | cytosol | 1.1.1.351, 1.1.1.44 | Shewanella_baltica_S5_bc05__testmultiplegenomes.RAST.CDS.2979 or Shewanella_baltica_S5_bc05__testmultiplegenomes.RAST.CDS.2979 | -
6 Phospho D gluconate hydro lyase2 dehydro 3 deoxy 6 phospho D gluconate forming | 6-Phospho-D-gluconate → H2O + 2-Dehydro-3-deoxy-D-gluconate 6-phosphate | cytosol | 4.2.1.12 | Shewanella_baltica_S5_bc05__testmultiplegenomes.RAST.CDS.2150 | -
2 dehydro 3 deoxy D gluconate 6 phosphate D glyceraldehyde 3 phosphate lyase | 2-Dehydro-3-deoxy-D-gluconate 6-phosphate → Pyruvate + Glyceraldehyde 3-phosphate | cytosol | 4.1.2.-, 4.1.2.14 | Shewanella_baltica_S5_bc05__testmultiplegenomes.RAST.CDS.2151 | -
6 Phospho D gluconate hydro lyase2 dehydro 3 deoxy 6 phospho D gluconate forming | 6-Phospho-D-gluconate → H2O + 2-Dehydro-3-deoxy-D-galactonate 6-phosphate | cytosol | 4.2.1.12 | Shewanella_baltica_S5_bc05__testmultiplegenomes.RAST.CDS.2150 | -
6 Phospho D glucono 1 5 lactone lactonohydrolase | H2O + 6-phospho-D-glucono-1,5-lactone → H+ + 6-Phospho-D-gluconate | cytosol | 3.1.1.31 | Shewanella_baltica_S5_bc05__testmultiplegenomes.RAST.CDS.2149 | -
2 deoxy D ribose 1 phosphate 1 5 phosphomutase | 2-Deoxy-D-ribose 1-phosphate ⇌ 2-Deoxy-D-ribose 5-phosphate | cytosol | 5.4.2.7 | Shewanella_baltica_S5_bc05__testmultiplegenomes.RAST.CDS.1091 | -
R02750 | H+ + ADP + 2-Deoxy-D-ribose 5-phosphate ⇌ ATP + Deoxyribose | cytosol | 2.7.1.15 | Shewanella_baltica_S5_bc05__testmultiplegenomes.RAST.CDS.354 or Shewanella_baltica_S5_bc05__testmultiplegenomes.RAST.CDS.719 or Shewanella_baltica_S5_bc05__testmultiplegenomes.RAST.CDS.718 | -

Genes: Shewanella_baltica_S5_bc05__testmultiplegenomes.RAST.CDS.753, Shewanella_baltica_S5_bc05__testmultiplegenomes.RAST.CDS.718, Shewanella_baltica_S5_bc05__testmultiplegenomes.RAST.CDS.719, Shewanella_baltica_S5_bc05__testmultiplegenomes.RAST.CDS.354, Shewanella_baltica_S5_bc05__testmultiplegenomes.RAST.CDS.1009, Shewanella_baltica_S5_bc05__testmultiplegenomes.RAST.CDS.1091, Shewanella_baltica_S5_bc05__testmultiplegenomes.RAST.CDS.1089, Shewanella_baltica_S5_bc05__testmultiplegenomes.RAST.CDS.2979, Shewanella_baltica_S5_bc05__testmultiplegenomes.RAST.CDS.267, Shewanella_baltica_S5_bc05__testmultiplegenomes.RAST.CDS.3381, Shewanella_baltica_S5_bc05__testmultiplegenomes.RAST.CDS.846, Shewanella_baltica_S5_bc05__testmultiplegenomes.RAST.CDS.289, Shewanella_baltica_S5_bc05__testmultiplegenomes.RAST.CDS.3383, Shewanella_baltica_S5_bc05__testmultiplegenomes.RAST.CDS.2149, Shewanella_baltica_S5_bc05__testmultiplegenomes.RAST.CDS.2150, Shewanella_baltica_S5_bc05__testmultiplegenomes.RAST.CDS.2151